Citrate cycle (TCA cycle) in an organism or community that the file does not name
Subsystem of BPE_RA1 (Devlin-Moyer/macaw), a genome-scale metabolic model of an organism or community that the file does not name. It holds 14 reactions and 18 genes.

reaction | equation | compartment | EC | gene rule | PMID
(S)-malate:NAD+ oxidoreductase | NAD+ + (S)-Malate <-> NADH + Oxaloacetate + H+ | system | 1.1.1.37, 1.1.1.299 | BP2365 | -
Pyruvate:carbon-dioxide ligase (ADP-forming) | ATP + Pyruvate + HCO3- <-> ADP + Orthophosphate + Oxaloacetate | system | 6.4.1.1 | BP0889 or BP2996 | -
acetyl-CoA:oxaloacetate C-acetyltransferase (thioester-hydrolysing) | CoA + Citrate <-> H2O + Acetyl-CoA + Oxaloacetate | system | 2.3.3.1, 2.3.3.3, 2.3.3.16 | BP2358 | -
succinyl-CoA:acetate CoA-transferase | Acetate + Succinyl-CoA <-> Acetyl-CoA + Succinate | system | 2.8.3.18 | BP2031 | -
Succinate:CoA ligase (ADP-forming) | ATP + CoA + Succinate <-> ADP + Orthophosphate + Succinyl-CoA | system | 6.2.1.5 | BP2540 or BP2541 | -
succinyl-CoA:enzyme N6-(dihydrolipoyl)lysine S-succinyltransferase | Succinyl-CoA + Enzyme N6-(dihydrolipoyl)lysine <-> CoA + [Dihydrolipoyllysine-residue succinyltransferase] S-succinyldihydrolipoyllysine | system | 2.3.1.61 | BP1125 | -
succinate:quinone oxidoreductase | Succinate + Quinone <-> Fumarate + Hydroquinone (C15603) | system | 1.3.5.1, 1.3.5.4 | BP2361 or BP2360 or BP2648 or BP0920 | -
(S)-malate hydro-lyase (fumarate-forming) | (S)-Malate <-> H2O + Fumarate | system | 4.2.1.2 | BP0248 | -
citrate hydro-lyase (cis-aconitate-forming) | Citrate <-> H2O + cis-Aconitate | system | 4.2.1.3 | BP2014 or BP2369 or BP2021 | -
isocitrate hydro-lyase (cis-aconitate-forming) | Isocitrate <-> H2O + cis-Aconitate | system | 4.2.1.3 | BP2014 or BP2369 or BP2021 | -
Isocitrate:NADP+ oxidoreductase | NADP+ + Isocitrate <-> NADPH + H+ + Oxalosuccinate | system | 1.1.1.42 | BP2488 | -
oxalosuccinate carboxy-lyase (2-oxoglutarate-forming) | Oxalosuccinate <-> CO2 + 2-Oxoglutarate | system | 1.1.1.42 | BP2488 | -
2-Oxoglutarate:Thiamin diphosphate 2-oxidoreductase(decarboxylating | 2-Oxoglutarate + Thiamin diphosphate -> CO2 + 3-Carboxy-1-hydroxypropyl-ThPP | system | 1.2.4.2 | BP1124 | -
3-Carboxy-1-hydroxypropyl-ThPP:lipoamde | 3-Carboxy-1-hydroxypropyl-ThPP + Enzyme N6-(lipoyl)lysine -> Thiamin diphosphate + [Dihydrolipoyllysine-residue succinyltransferase] S-succinyldihydrolipoyllysine | system | 1.2.4.2 | BP1124 | -

Genes: BP2488, BP2365, BP0889, BP2996, BP2358, BP2540, BP2541, BP1124, BP0248, BP2014, BP2369, BP2021, BP2361, BP2360, BP2648, BP0920, BP1125, BP2031